AGORA2 Escherichia coli 1827 70: Glycerophospholipid metabolism (part 2 of 2)
Organism: Escherichia coli 1827 70
202 reactions and 66 genes.

- H+ + Phosphatidylserine (14-methyl-hexadecanoyl, anteiso-C17) -> CO2 + Phosphatidylethanolamine (14-methyl-hexadecanoyl, anteiso-C17) in the cytosol. anteisoheptadecanoyl-phosphatidylserine decarboxylase (EC 4.1.1.65), encoded by EC182770_RS23600. MetaNetX MNXR28690.
- Glycerol 3-phosphate + H+ + fa1coa,Iso-C14:0 CoA Isotetradecanoyl-CoA -> 1-isotetradecanoyl-sn-glycerol 3-phosphate (12-methyl-tridecanoyl, iso-C14) + CoA in the cytosol. isotetradecanoyl-glycerol-3-phosphate O-acyltransferase (EC 2.3.1.15), encoded by (WP_001272796.1 or EC182770_RS24290) or (EC182770_RS16605 and EC182770_RS08805). MetaNetX MNXR28664.
- 1-isotetradecanoyl-sn-glycerol 3-phosphate (12-methyl-tridecanoyl, iso-C14) + fa1coa,Iso-C14:0 CoA Isotetradecanoyl-CoA -> CoA + H+ + 1,2-diisotetradecanoyl-sn-glycerol 3-phosphate (12-methyl-tridecanoyl, iso-C14) in the cytosol. isotetradecanoyl-1-acylglycerol-3-phosphate O-acyltransferase (EC 2.3.1.51), encoded by WP_000965722.1 or EC182770_RS16820. MetaNetX MNXR28673.
- CTP + H+ + 1,2-diisotetradecanoyl-sn-glycerol 3-phosphate (12-methyl-tridecanoyl, iso-C14) -> CDP-1,2-diisotetradecanoylglycerol (12-methyl-tridecanoyl, iso-C14) + Diphosphate in the cytosol. isotetradecanoyl-phosphatidate cytidylyltransferase (EC 2.7.7.41), encoded by WP_000922446.1 or EC182770_RS03855. MetaNetX MNXR80503.
- CDP-1,2-diisotetradecanoylglycerol (12-methyl-tridecanoyl, iso-C14) + Glycerol 3-phosphate -> CMP + H+ + Phosphatidylglycerophosphate (12-methyltridecanoyl, iso-C14) in the cytosol. isotetradecanoyl-CDPdiacylglycerolsn-glycerol-3-phosphate 3-phosphatidyltransferase (EC 2.7.8.5), encoded by EC182770_RS22830 or WP_001160187.1 or EC182770_RS10700. MetaNetX MNXR28718.
- H2O + Phosphatidylglycerophosphate (12-methyltridecanoyl, iso-C14) -> Phosphatidylglycerol (12-methyltridecanoyl, iso-C14) + phosphate in the cytosol. isotetradecanoyl-Phosphatidylglycerophosphate phosphohydrolase (EC 3.1.3.27), encoded by (WP_000154044.1 or EC182770_RS05090) or (WP_001256538.1 or EC182770_RS10170). MetaNetX MNXR28724.
- CDP-1,2-diisotetradecanoylglycerol (12-methyl-tridecanoyl, iso-C14) + L-serine -> CMP + H+ + Phosphatidylserine (12-methyl-tridecanoyl, iso-C14) in the cytosol. isotetradecanoyl-CDPdiacylglycerol-serine O-phosphatidyltransferase (EC 2.7.8.8), encoded by EC182770_RS19170. MetaNetX MNXR28685.
- H+ + Phosphatidylserine (12-methyl-tridecanoyl, iso-C14) -> CO2 + Phosphatidylethanolamine (12-methyl-tridecanoyl, iso-C14) in the cytosol. isotetradecanoyl-phosphatidylserine decarboxylase (EC 4.1.1.65), encoded by EC182770_RS23600. MetaNetX MNXR28691.
- Glycerol 3-phosphate + H+ + fa3coa,Iso-C15:0 CoA Isopentadecanoyl-CoA -> 1-isopentadecanoyl-sn-glycerol 3-phosphate (13-methyl-tetradecanoyl, iso-C15) + CoA in the cytosol. isopentadecanoyl-glycerol-3-phosphate O-acyltransferase (EC 2.3.1.15), encoded by (WP_001272796.1 or EC182770_RS24290) or (EC182770_RS08805 and EC182770_RS16605). MetaNetX MNXR28665.
- 1-isopentadecanoyl-sn-glycerol 3-phosphate (13-methyl-tetradecanoyl, iso-C15) + fa3coa,Iso-C15:0 CoA Isopentadecanoyl-CoA -> CoA + H+ + 1,2-diisopentadecanoyl-sn-glycerol 3-phosphate (13-methyl-tetradecanoyl, iso-C15) in the cytosol. isopentadecanoyl-1-acylglycerol-3-phosphate O-acyltransferase (EC 2.3.1.51), encoded by EC182770_RS16820 or WP_000965722.1. MetaNetX MNXR28674.
- CTP + H+ + 1,2-diisopentadecanoyl-sn-glycerol 3-phosphate (13-methyl-tetradecanoyl, iso-C15) -> CDP-1,2-diisopentadecanoylglycerol (13-methyl-tetradecanoyl, iso-C15) + Diphosphate in the cytosol. isopentadecanoyl-phosphatidate cytidylyltransferase (EC 2.7.7.41), encoded by EC182770_RS03855 or WP_000922446.1. MetaNetX MNXR80504.
- CDP-1,2-diisopentadecanoylglycerol (13-methyl-tetradecanoyl, iso-C15) + Glycerol 3-phosphate -> CMP + H+ + Phosphatidylglycerophosphate (13-methyltetradecanoyl, iso-C15) in the cytosol. isopentadecanoyl-CDPdiacylglycerolsn-glycerol-3-phosphate 3-phosphatidyltransferase (EC 2.7.8.5), encoded by EC182770_RS22830 or EC182770_RS10700 or WP_001160187.1. MetaNetX MNXR28719.
- H2O + Phosphatidylglycerophosphate (13-methyltetradecanoyl, iso-C15) -> Phosphatidylglycerol (13-methyltetradecanoyl, iso-C15) + phosphate in the cytosol. isopentadecanoyl-Phosphatidylglycerophosphate phosphohydrolase (EC 3.1.3.27), encoded by (EC182770_RS05090 or WP_000154044.1) or (WP_001256538.1 or EC182770_RS10170). MetaNetX MNXR28725.
- CDP-1,2-diisopentadecanoylglycerol (13-methyl-tetradecanoyl, iso-C15) + L-serine -> CMP + H+ + Phosphatidylserine (13-methyl-tetradecanoyl, iso-C15) in the cytosol. isopentadecanoyl-CDPdiacylglycerol-serine O-phosphatidyltransferase (EC 2.7.8.8), encoded by EC182770_RS19170. MetaNetX MNXR28686.
- H+ + Phosphatidylserine (13-methyl-tetradecanoyl, iso-C15) -> CO2 + Phosphatidylethanolamine (13-methyl-tetradecanoyl, iso-C15) in the cytosol. isopentadecanoyl-phosphatidylserine decarboxylase (EC 4.1.1.65), encoded by EC182770_RS23600. MetaNetX MNXR28692.
- Glycerol 3-phosphate + H+ + fa6coa,Iso-C16:0 CoA Isohexadecanoyl-CoA -> 1-isohexadecanoyl-sn-glycerol 3-phosphate (14-methyl-pentadecanoyl, iso-C16) + CoA in the cytosol. isohexadecanoyl-glycerol-3-phosphate O-acyltransferase (EC 2.3.1.15), encoded by (WP_001272796.1 or EC182770_RS24290) or (EC182770_RS08805 and EC182770_RS16605). MetaNetX MNXR28667.
- 1-isohexadecanoyl-sn-glycerol 3-phosphate (14-methyl-pentadecanoyl, iso-C16) + fa6coa,Iso-C16:0 CoA Isohexadecanoyl-CoA -> CoA + H+ + 1,2-diisohexadecanoyl-sn-glycerol 3-phosphate (14-methyl-pentadecanoyl, iso-C16) in the cytosol. isohexadecanoyl-1-acylglycerol-3-phosphate O-acyltransferase (EC 2.3.1.51), encoded by WP_000965722.1 or EC182770_RS16820. MetaNetX MNXR28676.
- CTP + H+ + 1,2-diisohexadecanoyl-sn-glycerol 3-phosphate (14-methyl-pentadecanoyl, iso-C16) -> CDP-1,2-diisohexadecanoylglycerol (14-methyl-pentadecanoyl, iso-C16) + Diphosphate in the cytosol. isohexadecanoyl-phosphatidate cytidylyltransferase (EC 2.7.7.41), encoded by WP_000922446.1 or EC182770_RS03855. MetaNetX MNXR80506.
- CDP-1,2-diisohexadecanoylglycerol (14-methyl-pentadecanoyl, iso-C16) + Glycerol 3-phosphate -> CMP + H+ + Phosphatidylglycerophosphate (14-methylpentadecanoyl, iso-C16) in the cytosol. isohexadecanoyl-CDPdiacylglycerolsn-glycerol-3-phosphate 3-phosphatidyltransferase (EC 2.7.8.5), encoded by EC182770_RS22830 or WP_001160187.1 or EC182770_RS10700. MetaNetX MNXR28721.
- H2O + Phosphatidylglycerophosphate (14-methylpentadecanoyl, iso-C16) -> Phosphatidylglycerol (14-methylpentadecanoyl, iso-C16) + phosphate in the cytosol. isohexadecanoyl-Phosphatidylglycerophosphate phosphohydrolase (EC 3.1.3.27), encoded by (EC182770_RS05090 or WP_000154044.1) or (EC182770_RS10170 or WP_001256538.1). MetaNetX MNXR28727.
- CDP-1,2-diisohexadecanoylglycerol (14-methyl-pentadecanoyl, iso-C16) + L-serine -> CMP + H+ + Phosphatidylserine (14-methyl-pentadecanoyl, iso-C16) in the cytosol. isohexadecanoyl-CDPdiacylglycerol-serine O-phosphatidyltransferase (EC 2.7.8.8), encoded by EC182770_RS19170. MetaNetX MNXR28688.
- H+ + Phosphatidylserine (14-methyl-pentadecanoyl, iso-C16) -> CO2 + Phosphatidylethanolamine (14-methyl-pentadecanoyl, iso-C16) in the cytosol. isohexadecanoyl-phosphatidylserine decarboxylase (EC 4.1.1.65), encoded by EC182770_RS23600. MetaNetX MNXR28694.
- Glycerol 3-phosphate + fa11coa, Iso-C17:0 CoA Isoheptadecanoyl-CoA -> 1-isoheptadecanoyl-sn-glycerol 3-phosphate (15-methyl-hexadecanoyl, iso-C17) + CoA in the cytosol. isoheptadecanoyl-glycerol-3-phosphate O-acyltransferase (EC 2.3.1.15), encoded by (EC182770_RS24290 or WP_001272796.1) or (EC182770_RS16605 and EC182770_RS08805). MetaNetX MNXR28662.
- 1-isoheptadecanoyl-sn-glycerol 3-phosphate (15-methyl-hexadecanoyl, iso-C17) + fa11coa, Iso-C17:0 CoA Isoheptadecanoyl-CoA -> CoA + 1,2-diisoheptadecanoyl-sn-glycerol 3-phosphate (15-methyl-hexadecanoyl, iso-C17) in the cytosol. isoheptadecanoyl-1-acylglycerol-3-phosphate O-acyltransferase (EC 2.3.1.51), encoded by EC182770_RS16820 or WP_000965722.1. MetaNetX MNXR28672.
- CTP + H+ + 1,2-diisoheptadecanoyl-sn-glycerol 3-phosphate (15-methyl-hexadecanoyl, iso-C17) -> CDP-1,2-diisoheptadecanoylglycerol (15-methyl-hexadecanoyl, iso-C17) + Diphosphate in the cytosol. isoheptadecanoyl-phosphatidate cytidylyltransferase (EC 2.7.7.41), encoded by WP_000922446.1 or EC182770_RS03855. MetaNetX MNXR80501.
- CDP-1,2-diisoheptadecanoylglycerol (15-methyl-hexadecanoyl, iso-C17) + Glycerol 3-phosphate -> CMP + H+ + Phosphatidylglycerophosphate (15-methyl-hexadecanoyl, iso-C17) in the cytosol. isoheptadecanoyl-CDPdiacylglycerolsn-glycerol-3-phosphate 3-phosphatidyltransferase (EC 2.7.8.5), encoded by EC182770_RS10700 or WP_001160187.1 or EC182770_RS22830. MetaNetX MNXR28716.
- H2O + Phosphatidylglycerophosphate (15-methyl-hexadecanoyl, iso-C17) -> Phosphatidylglycerol (15-methyl-hexadecanoyl, iso-C17) + phosphate in the cytosol. isoheptadecanoyl-Phosphatidylglycerophosphate phosphohydrolase (EC 3.1.3.27), encoded by (EC182770_RS05090 or WP_000154044.1) or (WP_001256538.1 or EC182770_RS10170). MetaNetX MNXR28722.
- CDP-1,2-diisoheptadecanoylglycerol (15-methyl-hexadecanoyl, iso-C17) + L-serine -> CMP + H+ + Phosphatidylserine (15-methyl-hexadecanoyl, iso-C17) in the cytosol. isoheptadecanoyl-CDPdiacylglycerol-serine O-phosphatidyltransferase (EC 2.7.8.8), encoded by EC182770_RS19170. MetaNetX MNXR28683.
- H+ + Phosphatidylserine (15-methyl-hexadecanoyl, iso-C17) -> CO2 + Phosphatidylethanolamine (15-methyl-hexadecanoyl, iso-C17) in the cytosol. isoheptadecanoyl-phosphatidylserine decarboxylase (EC 4.1.1.65), encoded by EC182770_RS23600. MetaNetX MNXR28689.
- Glycerol 3-phosphate + NAD+ <-> Dihydroxyacetone phosphate + H+ + NADH in the cytosol. Glycerol-3-Phosphate Dehydrogenase (NAD) (EC 1.1.1.94), encoded by EC182770_RS13535 or EC182770_RS13535. MetaNetX MNXR2438.
- Acyl coenzyme A + Dihydroxyacetone phosphate <-> 1-acylglycerone 3-phosphate(2-) + CoA + H+ in the cytosol. Acyl-CoA:glycerone-phosphate O-acyltransferase, encoded by EC182770_RS24470 or WP_001122777.1.
- Glycerol 3-phosphate + NADP+ -> Dihydroxyacetone phosphate + H+ + NADPH in the cytosol. glycerol-3-phosphate dehydrogenase (NADP) (EC 1.1.1.94), encoded by EC182770_RS13535 or EC182770_RS13535. Rhea 11099; KEGG R00844; MetaNetX MNXR99877.
- Glycerol 3-phosphate + Ubiquinone-8 -> Dihydroxyacetone phosphate + Ubiquinol-8 in the cytosol. glycerol-3-phosphate dehydrogenase (ubiquinone-8) (EC 1.1.99.5), encoded by (WP_000448135.1 or EC182770_RS14620) or ((EC182770_RS20850 or WP_000857257.1) and (WP_001209902.1 or EC182770_RS20845)). MetaNetX MNXR69074.
- Glycerol 3-phosphate + Menaquinone 8 -> Dihydroxyacetone phosphate + Menaquinol 8 in the cytosol. glycerol-3-phosphate dehydrogenase (menaquinone-8) (EC 1.1.99.5), encoded by (WP_000448135.1 or EC182770_RS14620) or ((EC182770_RS20850 or WP_000857257.1) and (EC182770_RS20845 or WP_001209902.1)). MetaNetX MNXR26706.
- 2-Demethylmenaquinone 8 + Glycerol 3-phosphate -> 2-Demethylmenaquinol 8 + Dihydroxyacetone phosphate in the cytosol. glycerol-3-phosphate dehydrogenase (demethylmenaquinone-8) (EC 1.1.99.5), encoded by (WP_000448135.1 or EC182770_RS14620) or ((EC182770_RS20845 or WP_001209902.1) and (WP_000857257.1 or EC182770_RS20850)). MetaNetX MNXR69075.
- FAD + Glycerol 3-phosphate -> Dihydroxyacetone phosphate + FADH2 in the cytosol. glycerol 3 phosphate dehydrogenase FAD irreversible, encoded by (WP_001209902.1 or EC182770_RS20845) or (WP_000448135.1 or EC182770_RS14620) or (WP_000857257.1 or EC182770_RS20850).
- CDP-1,2-ditetradecanoylglycerol + L-serine -> CMP + H+ + phosphatidylserine (ditetradecanoyl, n-C14:0) in the cytosol. Phosphatidylserine syntase (n-C14:0) (EC 2.7.8.8), encoded by EC182770_RS19170. MetaNetX MNXR69813.
- H+ + phosphatidylserine (ditetradecanoyl, n-C14:0) -> CO2 + phosphatidylethanolamine (ditetradecanoyl, n-C14:0) in the cytosol. Phosphatidylserine decarboxylase (n-C14:0) (EC 4.1.1.65), encoded by EC182770_RS23600. MetaNetX MNXR69802.
- N-Acyl-L-amino acid + H2O <-> R total + H+ + L-2-Amino acid in the cytosol. N-Acyl-L-amino-acid amidohydrolase, encoded by WP_001277801.1.
- ATP + CoA + Pimelate -> AMP + Pimeloyl-CoA + Diphosphate in the cytosol. 6-carboxyhexanoate-CoA ligase (EC 6.2.1.14), no gene assigned. MetaNetX MNXR1141.
- 1,2-Diacyl-sn-glycerol (didodecanoyl, n-C12:0) + ATP -> ADP + H+ + 1,2-didodecanoyl-sn-glycerol 3-phosphate in the cytosol. diacylglycerol kinase (n-C12:0) (EC 2.7.1.107), encoded by EC182770_RS24285 or WP_000002907.1. MetaNetX MNXR94179.
- 1,2-Diacyl-sn-glycerol (ditetradecanoyl, n-C14:0) + ATP -> ADP + H+ + 1,2-ditetradecanoyl-sn-glycerol 3-phosphate in the cytosol. diacylglycerol kinase (n-C14:0) (EC 2.7.1.107), encoded by WP_000002907.1 or EC182770_RS24285. MetaNetX MNXR94180.
- 1,2-Diacyl-sn-glycerol (ditetradec-7-enoyl, n-C14:1) + ATP -> ADP + H+ + 1,2-ditetradec-7-enoyl-sn-glycerol 3-phosphate in the cytosol. diacylglycerol kinase (n-C14:1) (EC 2.7.1.107), encoded by WP_000002907.1 or EC182770_RS24285. MetaNetX MNXR94181.
- 1,2-Diacyl-sn-glycerol (dihexadecanoyl, n-C16:0) + ATP -> ADP + H+ + 1,2-dihexadecanoyl-sn-glycerol 3-phosphate in the cytosol. diacylglycerol kinase (n-C16:0) (EC 2.7.1.107), encoded by EC182770_RS24285 or WP_000002907.1. MetaNetX MNXR82117.
- 1,2-Diacyl-sn-glycerol (dihexadec-9-enoyl, n-C16:1) + ATP -> ADP + H+ + 1,2-dihexadec-9-enoyl-sn-glycerol 3-phosphate in the cytosol. diacylglycerol kinase (n-C16:1) (EC 2.7.1.107), encoded by EC182770_RS24285 or WP_000002907.1. MetaNetX MNXR94182.
- 1,2-Diacyl-sn-glycerol (dioctadecanoyl, n-C18:0) + ATP -> ADP + H+ + 1,2-dioctadecanoyl-sn-glycerol 3-phosphate in the cytosol. diacylglycerol kinase (n-C18:0) (EC 2.7.1.107), encoded by WP_000002907.1 or EC182770_RS24285. MetaNetX MNXR94183.
- 1,2-Diacyl-sn-glycerol (dioctadec-11-enoyl, n-C18:1) + ATP -> ADP + H+ + 1,2-dioctadec-11-enoyl-sn-glycerol 3-phosphate in the cytosol. diacylglycerol kinase (n-C18:1) (EC 2.7.1.107), encoded by EC182770_RS24285 or WP_000002907.1. MetaNetX MNXR94184.
- (2-Aminoethyl)phosphonate + CTP + H+ -> CMP-2-aminoethylphosphonate + Diphosphate in the cytosol. Ethanolamine-Phosphate Cytidylyltransferase (EC 2.7.7.14), encoded by EC182770_RS06155.
- sn-Glycero-3-phosphocholine + H2O -> Choline + Glycerol 3-phosphate + H+ in the cytosol. Glycerophosphodiester Phosphodiesterase (Glycerophosphocholine) (EC 3.1.4.2, 3.1.4.46), encoded by WP_000073599.1 or EC182770_RS14495. Rhea 16064; KEGG R01030; MetaNetX MNXR100410.
- Choline + NADP+ <-> betaine aldehyde + H+ + NADPH in the cytosol. Choline dehydrogenase (NADP), encoded by EC182770_RS09945 or EC182770_RS23050 or EC182770_RS11110 or EC182770_RS04620 or WP_001362455.1 or EC182770_RS12095 or WP_000645192.1 or EC182770_RS13675 or WP_001058802.1.
- cholesterol + Phosphatidylcholine -> lysophosphatidylcholine + cholesterol ester in the cytosol. Phosphatidylcholine:Sterol O-Acyltransferase (EC 2.3.1.43), encoded by EC182770_RS06865 or WP_000118796.1 or WP_000524971.1. Rhea 21207; KEGG R02114.
- 2-Acyl-Sn-Glycero-3-Phosphocholine <-> lysophosphatidylcholine in the cytosol. Lysolecithin 2,3-acylmutase, encoded by WP_000071134.1 or EC182770_RS15930.
- 1,2-Dianteisoheptadecanoyl-sn-glycerol + ATP -> ADP + H+ + 1,2-dianteisoheptadecanoyl-sn-glycerol 3-phosphate (14-methyl-hexadecanoyl, anteiso-C17) in the cytosol. anteisoheptadecanoyl-Diacylglycerol kinase (EC 2.7.1.107), encoded by WP_000002907.1 or EC182770_RS24285. MetaNetX MNXR28711.
- 1,2-Dianteisopentadecanoyl-sn-glycerol + ATP -> ADP + H+ + 1,2-dianteisopentadecanoyl-sn-glycerol 3-phosphate (12-methyl-tetradecanoyl, anteiso-C15) in the cytosol. anteisopentadecanoyl-Diacylglycerol kinase (EC 2.7.1.107), encoded by EC182770_RS24285 or WP_000002907.1. MetaNetX MNXR28714.
- 1,2-Diisoheptadecanoyl-sn-glycerol + ATP -> ADP + H+ + 1,2-diisoheptadecanoyl-sn-glycerol 3-phosphate (15-methyl-hexadecanoyl, iso-C17) in the cytosol. isoheptadecanoyl-Diacylglycerol kinase (EC 2.7.1.107), encoded by WP_000002907.1 or EC182770_RS24285. MetaNetX MNXR28710.
- 1,2-Diisohexadecanoyl-sn-glycerol + ATP -> ADP + H+ + 1,2-diisohexadecanoyl-sn-glycerol 3-phosphate (14-methyl-pentadecanoyl, iso-C16) in the cytosol. isohexadecanoyl-Diacylglycerol kinase (EC 2.7.1.107), encoded by EC182770_RS24285 or WP_000002907.1. MetaNetX MNXR28715.
- 1,2-Diisopentadecanoyl-sn-glycerol + ATP -> ADP + H+ + 1,2-diisopentadecanoyl-sn-glycerol 3-phosphate (13-methyl-tetradecanoyl, iso-C15) in the cytosol. isopentadecanoyl-Diacylglycerol kinase (EC 2.7.1.107), encoded by WP_000002907.1 or EC182770_RS24285. MetaNetX MNXR28713.
- 1,2-Diisotetradecanoyl-sn-glycerol + ATP -> ADP + H+ + 1,2-diisotetradecanoyl-sn-glycerol 3-phosphate (12-methyl-tridecanoyl, iso-C14) in the cytosol. isotetradecanoyl-Diacylglycerol kinase (EC 2.7.1.107), encoded by EC182770_RS24285 or WP_000002907.1. MetaNetX MNXR28712.
- 1-Acyl-sn-glycero-3-phosphoethanolamine (n-C12:0) + H2O -> laurate + sn-Glycero-3-phosphoethanolamine + H+ in the cytosol. Lysophospholipase L1 (2-acylglycerophosphoethanolamine, n-C12:0) (EC 3.1.1.5), encoded by WP_000487640.1 or EC182770_RS12370. MetaNetX MNXR94194.
- sn-Glycero-3-phosphoethanolamine + H2O -> Ethanolamine + Glycerol 3-phosphate + H+ in the cytosol. Glycerophosphodiester phosphodiesterase (Glycerophosphoethanolamine) (EC 3.1.4.46), encoded by EC182770_RS14495 or WP_000073599.1. MetaNetX MNXR2803.
- 1-Acyl-sn-glycero-3-phosphoethanolamine (n-C14:0) + H2O -> sn-Glycero-3-phosphoethanolamine + H+ + tetradecanoate (n-C14:0) in the cytosol. Lysophospholipase L1 (2-acylglycerophosphoethanolamine, n-C14:0) (EC 3.1.1.5), encoded by EC182770_RS12370 or WP_000487640.1. MetaNetX MNXR3277.
- 1-Acyl-sn-glycero-3-phosphoethanolamine (n-C14:1) + H2O -> sn-Glycero-3-phosphoethanolamine + H+ + tetradecenoate (n-C14:1) in the cytosol. Lysophospholipase L1 (2-acylglycerophosphoethanolamine, n-C14:1) (EC 3.1.1.5), encoded by EC182770_RS12370 or WP_000487640.1. MetaNetX MNXR94195.
- 1-Acyl-sn-glycero-3-phosphoethanolamine (n-C16:0) + H2O -> sn-Glycero-3-phosphoethanolamine + H+ + Hexadecanoate (n-C16:0) in the cytosol. Lysophospholipase L1 (2-acylglycerophosphoethanolamine, n-C16:0) (EC 3.1.1.5), encoded by WP_000487640.1 or EC182770_RS12370. MetaNetX MNXR3279.
- 1-Acyl-sn-glycero-3-phosphoethanolamine (n-C16:1) + H2O -> sn-Glycero-3-phosphoethanolamine + H+ + Hexadecenoate (n-C16:1) in the cytosol. Lysophospholipase L1 (2-acylglycerophosphoethanolamine, n-C16:1) (EC 3.1.1.5), encoded by EC182770_RS12370 or WP_000487640.1. MetaNetX MNXR94196.
- 1-Acyl-sn-glycero-3-phosphoethanolamine (n-C18:0) + H2O -> sn-Glycero-3-phosphoethanolamine + H+ + octadecanoate (n-C18:0) in the cytosol. Lysophospholipase L1 (2-acylglycerophosphoethanolamine, n-C18:0) (EC 3.1.1.5), encoded by WP_000487640.1 or EC182770_RS12370. MetaNetX MNXR80382.
- 1-Acyl-sn-glycero-3-phosphoethanolamine (n-C18:1) + H2O -> sn-Glycero-3-phosphoethanolamine + H+ + octadecenoate (n-C18:1) in the cytosol. Lysophospholipase L1 (2-acylglycerophosphoethanolamine, n-C18:1) (EC 3.1.1.5), encoded by EC182770_RS12370 or WP_000487640.1. MetaNetX MNXR80383.
- 1-Acyl-sn-glycero-3-phosphoglycerol (n-C12:0) + H2O -> laurate + Glycerophosphoglycerol + H+ in the cytosol. Lysophospholipase L1 (2-acylglycerophosphoglycerol, n-C12:0) (EC 3.1.1.5), encoded by EC182770_RS12370 or WP_000487640.1. MetaNetX MNXR94197.
- Glycerophosphoglycerol + H2O -> Glycerol 3-phosphate + Glycerol + H+ in the cytosol. Glycerophosphodiester phosphodiesterase (Glycerophosphoglycerol) (EC 3.1.4.46), encoded by WP_000073599.1 or EC182770_RS14495. MetaNetX MNXR69183.
- 1-Acyl-sn-glycero-3-phosphoglycerol (n-C14:0) + H2O -> Glycerophosphoglycerol + H+ + tetradecanoate (n-C14:0) in the cytosol. Lysophospholipase L1 (2-acylglycerophosphoglycerol, n-C14:0) (EC 3.1.1.5), encoded by WP_000487640.1 or EC182770_RS12370. MetaNetX MNXR94198.
- 1-Acyl-sn-glycero-3-phosphoglycerol (n-C14:1) + H2O -> Glycerophosphoglycerol + H+ + tetradecenoate (n-C14:1) in the cytosol. Lysophospholipase L1 (2-acylglycerophosphoglycerol, n-C14:1) (EC 3.1.1.5), encoded by EC182770_RS12370 or WP_000487640.1. MetaNetX MNXR94199.
- 1-Acyl-sn-glycero-3-phosphoglycerol (n-C16:0) + H2O -> Glycerophosphoglycerol + H+ + Hexadecanoate (n-C16:0) in the cytosol. Lysophospholipase L1 (2-acylglycerophosphoglycerol, n-C16:0) (EC 3.1.1.5), encoded by WP_000487640.1 or EC182770_RS12370. MetaNetX MNXR94200.
- 1-Acyl-sn-glycero-3-phosphoglycerol (n-C16:1) + H2O -> Glycerophosphoglycerol + H+ + Hexadecenoate (n-C16:1) in the cytosol. Lysophospholipase L1 (2-acylglycerophosphoglycerol, n-C16:1) (EC 3.1.1.5), encoded by EC182770_RS12370 or WP_000487640.1. MetaNetX MNXR94201.
- 1-Acyl-sn-glycero-3-phosphoglycerol (n-C18:0) + H2O -> Glycerophosphoglycerol + H+ + octadecanoate (n-C18:0) in the cytosol. Lysophospholipase L1 (2-acylglycerophosphoglycerol, n-C18:0) (EC 3.1.1.5), encoded by EC182770_RS12370 or WP_000487640.1. MetaNetX MNXR94202.
- 1-Acyl-sn-glycero-3-phosphoglycerol (n-C18:1) + H2O -> Glycerophosphoglycerol + H+ + octadecenoate (n-C18:1) in the cytosol. Lysophospholipase L1 (2-acylglycerophosphoglycerol, n-C18:1) (EC 3.1.1.5), encoded by WP_000487640.1 or EC182770_RS12370. MetaNetX MNXR69346.
- 2-dodecanoyl-sn-glycerol 3-phosphate + H2O -> laurate + Glycerol 3-phosphate + 2 H+ in the cytosol. Lysophospholipase L2 (2-acylglycerophosphotidate, n-C12:0) (EC 3.1.1.5), encoded by EC182770_RS12370 or WP_000487640.1. MetaNetX MNXR69347.
- 2-tetradecanoyl-sn-glycerol 3-phosphate + H2O -> Glycerol 3-phosphate + 2 H+ + tetradecanoate (n-C14:0) in the cytosol. Lysophospholipase L2 (2-acylglycerophosphotidate, n-C14:0) (EC 3.1.1.5), encoded by EC182770_RS12370 or WP_000487640.1. MetaNetX MNXR69348.
- 2-tetradec-7-enoyl-sn-glycerol 3-phosphate + H2O -> Glycerol 3-phosphate + 2 H+ + tetradecenoate (n-C14:1) in the cytosol. Lysophospholipase L2 (2-acylglycerophosphotidate, n-C14:1) (EC 3.1.1.5), encoded by WP_000487640.1 or EC182770_RS12370. MetaNetX MNXR69349.
- 2-hexadecanoyl-sn-glycerol 3-phosphate + H2O -> Glycerol 3-phosphate + 2 H+ + Hexadecanoate (n-C16:0) in the cytosol. Lysophospholipase L2 (2-acylglycerophosphotidate, n-C16:0) (EC 3.1.1.5), encoded by EC182770_RS12370 or WP_000487640.1. MetaNetX MNXR83224.
- 2-hexadec-9-enoyl-sn-glycerol 3-phosphate + H2O -> Glycerol 3-phosphate + 2 H+ + Hexadecenoate (n-C16:1) in the cytosol. Lysophospholipase L2 (2-acylglycerophosphotidate, n-C16:1) (EC 3.1.1.5), encoded by EC182770_RS12370 or WP_000487640.1. MetaNetX MNXR80385.
- 2-octadecanoyl-sn-glycerol 3-phosphate + H2O -> Glycerol 3-phosphate + 2 H+ + octadecanoate (n-C18:0) in the cytosol. Lysophospholipase L2 (2-acylglycerophosphotidate, n-C18:0) (EC 3.1.1.5), encoded by EC182770_RS12370 or WP_000487640.1. MetaNetX MNXR83225.
- 2-octadec-11-enoyl-sn-glycerol 3-phosphate + H2O -> Glycerol 3-phosphate + 2 H+ + octadecenoate (n-C18:1) in the cytosol. Lysophospholipase L2 (2-acylglycerophosphotidate, n-C18:1) (EC 3.1.1.5), encoded by EC182770_RS12370 or WP_000487640.1. MetaNetX MNXR69352.
- 2-Acyl-sn-glycero-3-phosphoethanolamine (n-C12:0) + H2O -> laurate + sn-Glycero-3-phosphoethanolamine + H+ in the cytosol. Lysophospholipase L2 (2-acylglycerophosphoethanolamine, n-C12:0) (EC 3.1.1.5), encoded by WP_000487640.1 or EC182770_RS12370. MetaNetX MNXR94217.
- 2-Acyl-sn-glycero-3-phosphoethanolamine (n-C14:0) + H2O -> sn-Glycero-3-phosphoethanolamine + H+ + tetradecanoate (n-C14:0) in the cytosol. Lysophospholipase L2 (2-acylglycerophosphoethanolamine, n-C14:0) (EC 3.1.1.5), encoded by EC182770_RS12370 or WP_000487640.1. MetaNetX MNXR3312.
- 2-Acyl-sn-glycero-3-phosphoethanolamine (n-C14:1) + H2O -> sn-Glycero-3-phosphoethanolamine + H+ + tetradecenoate (n-C14:1) in the cytosol. Lysophospholipase L2 (2-acylglycerophosphoethanolamine, n-C14:1) (EC 3.1.1.5), encoded by WP_000487640.1 or EC182770_RS12370. MetaNetX MNXR94218.
- 2-Acyl-sn-glycero-3-phosphoethanolamine (n-C16:0) + H2O -> sn-Glycero-3-phosphoethanolamine + H+ + Hexadecanoate (n-C16:0) in the cytosol. Lysophospholipase L2 (2-acylglycerophosphoethanolamine, n-C16:0) (EC 3.1.1.5), encoded by WP_000487640.1 or EC182770_RS12370. MetaNetX MNXR69370.
- 2-Acyl-sn-glycero-3-phosphoethanolamine (n-C16:1) + H2O -> sn-Glycero-3-phosphoethanolamine + H+ + Hexadecenoate (n-C16:1) in the cytosol. Lysophospholipase L2 (2-acylglycerophosphoethanolamine, n-C16:1) (EC 3.1.1.5), encoded by EC182770_RS12370 or WP_000487640.1. MetaNetX MNXR94219.
- 2-Acyl-sn-glycero-3-phosphoethanolamine (n-C18:0) + H2O -> sn-Glycero-3-phosphoethanolamine + H+ + octadecanoate (n-C18:0) in the cytosol. Lysophospholipase L2 (2-acylglycerophosphoethanolamine, n-C18:0) (EC 3.1.1.5), encoded by WP_000487640.1 or EC182770_RS12370. MetaNetX MNXR69371.
- 2-Acyl-sn-glycero-3-phosphoethanolamine (n-C18:1) + H2O -> sn-Glycero-3-phosphoethanolamine + H+ + octadecenoate (n-C18:1) in the cytosol. Lysophospholipase L2 (2-acylglycerophosphoethanolamine, n-C18:1) (EC 3.1.1.5), encoded by EC182770_RS12370 or WP_000487640.1. MetaNetX MNXR94220.
- 2-Acyl-sn-glycero-3-phosphoglycerol (n-C12:0) + H2O -> laurate + Glycerophosphoglycerol + H+ in the cytosol. Lysophospholipase L2 (2-acylglycerophosphoglycerol, n-C12:0) (EC 3.1.1.5), encoded by WP_000487640.1 or EC182770_RS12370. MetaNetX MNXR94221.
- 2-Acyl-sn-glycero-3-phosphoglycerol (n-C14:0) + H2O -> Glycerophosphoglycerol + H+ + tetradecanoate (n-C14:0) in the cytosol. Lysophospholipase L2 (2-acylglycerophosphoglycerol, n-C14:0) (EC 3.1.1.5), encoded by WP_000487640.1 or EC182770_RS12370. MetaNetX MNXR94222.
- 2-Acyl-sn-glycero-3-phosphoglycerol (n-C14:1) + H2O -> Glycerophosphoglycerol + H+ + tetradecenoate (n-C14:1) in the cytosol. Lysophospholipase L2 (2-acylglycerophosphoglycerol, n-C14:1) (EC 3.1.1.5), encoded by EC182770_RS12370 or WP_000487640.1. MetaNetX MNXR94223.
- 2-Acyl-sn-glycero-3-phosphoglycerol (n-C16:0) + H2O -> Glycerophosphoglycerol + H+ + Hexadecanoate (n-C16:0) in the cytosol. Lysophospholipase L2 (2-acylglycerophosphoglycerol, n-C16:0) (EC 3.1.1.5), encoded by EC182770_RS12370 or WP_000487640.1. MetaNetX MNXR94224.
- 2-Acyl-sn-glycero-3-phosphoglycerol (n-C16:1) + H2O -> Glycerophosphoglycerol + H+ + Hexadecenoate (n-C16:1) in the cytosol. Lysophospholipase L2 (2-acylglycerophosphoglycerol, n-C16:1) (EC 3.1.1.5), encoded by EC182770_RS12370 or WP_000487640.1. MetaNetX MNXR94225.
- 2-Acyl-sn-glycero-3-phosphoglycerol (n-C18:0) + H2O -> Glycerophosphoglycerol + H+ + octadecanoate (n-C18:0) in the cytosol. Lysophospholipase L2 (2-acylglycerophosphoglycerol, n-C18:0) (EC 3.1.1.5), encoded by EC182770_RS12370 or WP_000487640.1. MetaNetX MNXR94226.
- 2-Acyl-sn-glycero-3-phosphoglycerol (n-C18:1) + H2O -> Glycerophosphoglycerol + H+ + octadecenoate (n-C18:1) in the cytosol. Lysophospholipase L2 (2-acylglycerophosphoglycerol, n-C18:1) (EC 3.1.1.5), encoded by EC182770_RS12370 or WP_000487640.1. MetaNetX MNXR94227.
- H2O + Serine phosphoethanolamine <-> O-phosphonatoethanaminium(1-) + H+ + L-serine in the cytosol. Serine-phosphoethanolamine ethanolaminephosphohydrolase, encoded by EC182770_RS16745.
- CTP + O-phosphonatoethanaminium(1-) + H+ -> CDP-ethanolamine(1-) + Diphosphate in the cytosol. Phosphoethanolamine Cytidyltransferase (EC 2.7.7.14), encoded by EC182770_RS06155. Rhea 24595; KEGG R02038; MetaNetX MNXR102498.
- 1-alkyl 2-acylglycerol + CDP-ethanolamine(1-) + H+ -> 1-alkyl 2-acylglycerol 3-phosphoethanolamine + CMP + H2O in the cytosol. Alkyl Acylglycerol Phosphoethanolamine Transferase, encoded by WP_000964131.1 or EC182770_RS03385.
- S-Adenosyl-L-methionine + O-phosphonatoethanaminium(1-) <-> N-methylethanolaminium phosphate(1-) + S-Adenosyl-L-homocysteine + H+ in the cytosol. S-Adenosyl-L-Methionine:Ethanolamine-Phosphate N-Methyltransferase (EC 2.1.1.103), encoded by WP_000139047.1. KEGG R02037; MetaNetX MNXR105345.
- N-methylethanolaminium phosphate(1-) + CTP + H+ <-> CDP-N-methylethanolamine + Diphosphate in the cytosol. CTP:N-methylethanolamine-phosphate cytidylyltransferase, encoded by EC182770_RS18480 or WP_000246138.1.